One subsystem of AGORA2 Haemophilus influenzae R2866, a genome-scale metabolic model of Haemophilus influenzae R2866, version 2.01: 17 reactions and 14 genes.
Reactions are grouped by the subsystem they have in other AGORA2 strains.

1. Deoxyribokinase, EC 2.7.1.15
   ATP + 2-deoxy-D-ribose → 2-deoxy-D-ribose 5-phosphate(2-) + ADP + proton  (cytoplasm)
   Genes: R2866_RS00355

2. 2-Deoxy-D-ribose-5-phosphate acetaldehyde-lyase, EC 4.1.2.4
   2-deoxy-D-ribose 5-phosphate(2-) ⇌ Acetaldehyde + Glyceraldehyde 3-phosphate  (cytoplasm)
   Genes: R2866_RS06430

3. 2-dehydro-3-deoxy-D-gluconate-6-phosphate, EC 4.1.2.14
   2-Dehydro-3-deoxy-D-gluconate 6-phosphate ⇌ Glyceraldehyde 3-phosphate + Pyruvate  (cytoplasm)
   Genes: 262728.5.1228_1.peg

4. Transaldolase, EC 2.2.1.2
   Glyceraldehyde 3-phosphate + Sedoheptulose 7-phosphate ⇌ D-Erythrose 4-phosphate + D-Fructose 6-phosphate  (cytoplasm)
   Genes: 262728.5.600_41.peg

5. Sedoheptulose 1,7-bisphosphate D-glyceraldehyde-3-phosphate-lyase, EC 4.1.2.13
   Sedoheptulose 1,7-bisphosphate ⇌ Dihydroxyacetone phosphate + D-Erythrose 4-phosphate  (cytoplasm)
   Genes: R2866_RS00270

6. Transketolase, EC 2.2.1.1
   D-Erythrose 4-phosphate + D-xylulose 5-phosphate(2-) ⇌ D-Fructose 6-phosphate + Glyceraldehyde 3-phosphate  (cytoplasm)
   Genes: 262728.5.502_42.peg

7. Transketolase, EC 2.2.1.1
   alpha-D-Ribose 5-phosphate + D-xylulose 5-phosphate(2-) ⇌ Glyceraldehyde 3-phosphate + Sedoheptulose 7-phosphate  (cytoplasm)
   Genes: 262728.5.502_42.peg

8. ATPSedoheptulose 7-phosphate 1-phosphotransferase, EC 2.7.1.11
   ATP + Sedoheptulose 7-phosphate → ADP + proton + Sedoheptulose 1,7-bisphosphate  (cytoplasm)
   Genes: R2866_RS07025

9. beta-D-Glucose-6-phosphateNADP+ 1-oxoreductase, EC 1.1.1.49
   beta-D-glucose 6-phosphate + Nicotinamide adenine dinucleotide phosphate ⇌ 6-phospho-D-glucono-1,5-lactone + proton + Nicotinamide adenine dinucleotide phosphate - reduced  (cytoplasm)
   Genes: 262728.5.1830_46.peg

10. 6-Phosphogluconolactonase, EC 3.1.1.31
   6-phospho-D-glucono-1,5-lactone + Water → 6-Phospho-D-gluconate + proton  (cytoplasm)
   Genes: 262728.5.1829_31.peg

11. Phosphogluconate Dehydrogenase, EC 1.1.1.351, 1.1.1.44
   6-Phospho-D-gluconate + Nicotinamide adenine dinucleotide phosphate → Carbon dioxide + Nicotinamide adenine dinucleotide phosphate - reduced + D-ribulose 5-phosphate(2-)  (cytoplasm)
   Genes: 262728.5.1826_18.peg

12. Ribulose 5-Phosphate 3-Epimerase, EC 5.1.3.1
   D-ribulose 5-phosphate(2-) ⇌ D-xylulose 5-phosphate(2-)  (cytoplasm)
   Genes: R2866_RS00095

13. Ribose-5-Phosphate Isomerase, EC 5.3.1.6
   alpha-D-Ribose 5-phosphate ⇌ D-ribulose 5-phosphate(2-)  (cytoplasm)
   Genes: 262728.5.1743_39.peg

14. glucose 6-phosphate dehydrogenase
   D-Glucose 6-phosphate + Nicotinamide adenine dinucleotide phosphate → 6-phospho-D-glucono-1,5-lactone + proton + Nicotinamide adenine dinucleotide phosphate - reduced  (cytoplasm)
   Genes: 262728.5.1830_46.peg

15. Ribokinase, EC 2.7.1.15
   ATP + D-ribose → ADP + proton + alpha-D-Ribose 5-phosphate  (cytoplasm)
   Genes: R2866_RS00355

16. Phosphoribosylpyrophosphate Synthetase, EC 2.7.6.1
   ATP + alpha-D-Ribose 5-phosphate ⇌ AMP + proton + 5-Phospho-alpha-D-ribose 1-diphosphate  (cytoplasm)
   Genes: R2866_RS05705

17. Xylulokinase, EC 2.7.1.17
   ATP + D-xylulose → ADP + proton + D-xylulose 5-phosphate(2-)  (cytoplasm)
   Genes: R2866_RS06445

Subsystem: Pentose phosphate pathway